Purine metabolism rn01100 Metabolic pathways rn01110 Biosynthesis of secondary metabolites rn01232 Nucleotide metabolism rn01240 Biosynthesis of cofactors MODULE M00049 Adenine ribonucleotide biosynthesis, IMP => ADP,ATP in an organism or community that the file does not name
Subsystem of combined_model_with_databases_subs (diCenzo-Lab/011_2023_Soybean_FBA), a genome-scale metabolic model of an organism or community that the file does not name. It holds 10 reactions and 42 genes.

- Shoot_MNXM14 + Shoot_MNXM3 → 2 Shoot_MNXM7 in the cytosol. Shoot R ADENYL-KIN-RXN c, encoded by Shoot_GN7V-66511 or Shoot_GN7V-42186 or Shoot_GN7V-42576 or Shoot_GN7V-43034 or Shoot_GN7V-43101 or Shoot_GN7V-43222 or Shoot_GN7V-45076 or Shoot_GN7V-46322 or Shoot_GN7V-46627 or Shoot_GN7V-47378 or Shoot_GN7V-47649 or Shoot_GN7V-47889 or Shoot_GN7V-56104 or Shoot_GN7V-58443 or Shoot_GN7V-58456 or Shoot_GN7V-60018 or Shoot_GN7V-62314 or Shoot_GN7V-63430 or Shoot_GN7V-63706 or Shoot_GN7V-64152.
- Shoot_MNXM14 + Shoot_MNXM3 → 2 Shoot_MNXM7 in the mitochondrion. Shoot R ADENYL-KIN-RXN m, encoded by Shoot_GN7V-66511 or Shoot_GN7V-42186 or Shoot_GN7V-42576 or Shoot_GN7V-43034 or Shoot_GN7V-43101 or Shoot_GN7V-43222 or Shoot_GN7V-45076 or Shoot_GN7V-46322 or Shoot_GN7V-46627 or Shoot_GN7V-47378 or Shoot_GN7V-47649 or Shoot_GN7V-47889 or Shoot_GN7V-56104 or Shoot_GN7V-58443 or Shoot_GN7V-58456 or Shoot_GN7V-60018 or Shoot_GN7V-62314 or Shoot_GN7V-63430 or Shoot_GN7V-63706 or Shoot_GN7V-64152.
- Shoot_MNXM14 + Shoot_MNXM3 → 2 Shoot_MNXM7 in the compartment p. Shoot R ADENYL-KIN-RXN p, encoded by Shoot_GN7V-66511 or Shoot_GN7V-42186 or Shoot_GN7V-42576 or Shoot_GN7V-43034 or Shoot_GN7V-43101 or Shoot_GN7V-43222 or Shoot_GN7V-45076 or Shoot_GN7V-46322 or Shoot_GN7V-46627 or Shoot_GN7V-47378 or Shoot_GN7V-47649 or Shoot_GN7V-47889 or Shoot_GN7V-56104 or Shoot_GN7V-58443 or Shoot_GN7V-58456 or Shoot_GN7V-60018 or Shoot_GN7V-62314 or Shoot_GN7V-63430 or Shoot_GN7V-63706 or Shoot_GN7V-64152.
- Root_MNXM14 + Root_MNXM3 → 2 Root_MNXM7 in the cytosol. Root R ADENYL-KIN-RXN c, encoded by Root_GN7V-66511 or Root_GN7V-42186 or Root_GN7V-42576 or Root_GN7V-43034 or Root_GN7V-43101 or Root_GN7V-43222 or Root_GN7V-45076 or Root_GN7V-46322 or Root_GN7V-46627 or Root_GN7V-47378 or Root_GN7V-47649 or Root_GN7V-47889 or Root_GN7V-56104 or Root_GN7V-58443 or Root_GN7V-58456 or Root_GN7V-60018 or Root_GN7V-62314 or Root_GN7V-63430 or Root_GN7V-63706 or Root_GN7V-64152.
- Root_MNXM14 + Root_MNXM3 → 2 Root_MNXM7 in the mitochondrion. Root R ADENYL-KIN-RXN m, encoded by Root_GN7V-66511 or Root_GN7V-42186 or Root_GN7V-42576 or Root_GN7V-43034 or Root_GN7V-43101 or Root_GN7V-43222 or Root_GN7V-45076 or Root_GN7V-46322 or Root_GN7V-46627 or Root_GN7V-47378 or Root_GN7V-47649 or Root_GN7V-47889 or Root_GN7V-56104 or Root_GN7V-58443 or Root_GN7V-58456 or Root_GN7V-60018 or Root_GN7V-62314 or Root_GN7V-63430 or Root_GN7V-63706 or Root_GN7V-64152.
- Root_MNXM14 + Root_MNXM3 → 2 Root_MNXM7 in the compartment p. Root R ADENYL-KIN-RXN p, encoded by Root_GN7V-66511 or Root_GN7V-42186 or Root_GN7V-42576 or Root_GN7V-43034 or Root_GN7V-43101 or Root_GN7V-43222 or Root_GN7V-45076 or Root_GN7V-46322 or Root_GN7V-46627 or Root_GN7V-47378 or Root_GN7V-47649 or Root_GN7V-47889 or Root_GN7V-56104 or Root_GN7V-58443 or Root_GN7V-58456 or Root_GN7V-60018 or Root_GN7V-62314 or Root_GN7V-63430 or Root_GN7V-63706 or Root_GN7V-64152.
- Nodule_MNXM14 + Nodule_MNXM3 → 2 Nodule_MNXM7 in the cytosol. Nodule R ADENYL-KIN-RXN c, encoded by Nodule_GN7V-58443.
- Nodule_MNXM14 + Nodule_MNXM3 → 2 Nodule_MNXM7 in the mitochondrion. Nodule R ADENYL-KIN-RXN m, encoded by Nodule_GN7V-58443.
- Nodule_MNXM14 + Nodule_MNXM3 → 2 Nodule_MNXM7 in the compartment p. Nodule R ADENYL-KIN-RXN p, encoded by Nodule_GN7V-58443.
- Bacteroid_MNXM14 + Bacteroid_MNXM3 → 2 Bacteroid_MNXM7 in the cytosol. Bacteroid_ADK1, encoded by Bacteroid_bll5379.

Genes: Shoot_GN7V-66511, Shoot_GN7V-42186, Shoot_GN7V-42576, Shoot_GN7V-43034, Shoot_GN7V-43101, Shoot_GN7V-43222, Shoot_GN7V-45076, Shoot_GN7V-46322, Shoot_GN7V-46627, Shoot_GN7V-47378, Shoot_GN7V-47649, Shoot_GN7V-47889, Shoot_GN7V-56104, Shoot_GN7V-58443, Shoot_GN7V-58456, Shoot_GN7V-60018, Shoot_GN7V-62314, Shoot_GN7V-63430, Shoot_GN7V-63706, Shoot_GN7V-64152, Root_GN7V-66511, Root_GN7V-42186, Root_GN7V-42576, Root_GN7V-43034, Root_GN7V-43101, Root_GN7V-43222, Root_GN7V-45076, Root_GN7V-46322, Root_GN7V-46627, Root_GN7V-47378, Root_GN7V-47649, Root_GN7V-47889, Root_GN7V-56104, Root_GN7V-58443, Root_GN7V-58456, Root_GN7V-60018, Root_GN7V-62314, Root_GN7V-63430, Root_GN7V-63706, Root_GN7V-64152, Nodule_GN7V-58443, Bacteroid_bll5379